One subsystem of Limosilactobacillus_mucosae_MAG_02_testmultiplegenomes (TheMEMOLab/SalmonMicrobialGenomeAtlas_SMGA), a genome-scale metabolic model of Limosilactobacillus mucosae: 9 reactions and 12 genes.

- L-alanine <=> D-alanine in the cytosol. Alanine Racemase (EC 5.1.1.1), encoded by Limosilactobacillus_mucosae_MAG_02__testmultiplegenomes.RAST.CDS.1184 or Limosilactobacillus_mucosae_MAG_02__testmultiplegenomes.RAST.CDS.379.
- 2 D-alanine + ATP => ADP + D-Alanyl-D-alanine + proton + hydrogenphosphate in the cytosol. D-alanine--D-alanine ligase (EC 6.3.2.4), encoded by Limosilactobacillus_mucosae_MAG_02__testmultiplegenomes.RAST.CDS.783.
- N(omega)-(L-Arginino)succinate <=> L-arginine + Fumarate in the cytosol. Argininosuccinate Lyase (EC 4.3.2.1), encoded by Limosilactobacillus_mucosae_MAG_02__testmultiplegenomes.RAST.CDS.100.
- D-aspartate <=> L-aspartate in the cytosol. aspartase racemase (EC 5.1.1.13), encoded by Limosilactobacillus_mucosae_MAG_02__testmultiplegenomes.RAST.CDS.379.
- L-aspartate + ATP + L-glutamine + Water => AMP + L-asparagine + L-glutamate + proton + Diphosphate in the cytosol. Asparagine Synthase (Glutamine-Hydrolysing) (EC 6.3.5.4), encoded by Limosilactobacillus_mucosae_MAG_02__testmultiplegenomes.RAST.CDS.1113.
- L-asparagine + Water => L-aspartate + Ammonium in the cytosol. L-Asparagine Amidohydrolase / Cyanoamino Acid Metabolism / Nitrogen Metabolism Ec:3.5.1.1 Ec:3.5.1.38, encoded by Limosilactobacillus_mucosae_MAG_02__testmultiplegenomes.RAST.CDS.1245.
- L-aspartate + ATP + Ammonium => AMP + L-asparagine + proton + Diphosphate in the cytosol. asparagine synthetase (EC 6.3.1.1, 6.3.5.4), encoded by Limosilactobacillus_mucosae_MAG_02__testmultiplegenomes.RAST.CDS.881.
- L-aspartate => Fumarate + Ammonium in the cytosol. L-aspartase (EC 4.3.1.1), encoded by Limosilactobacillus_mucosae_MAG_02__testmultiplegenomes.RAST.CDS.90 or Limosilactobacillus_mucosae_MAG_02__testmultiplegenomes.RAST.CDS.864.
- 2-Oxoglutarate + L-aspartate <=> L-glutamate + Oxaloacetate in the cytosol. Aspartate Transaminase (EC 2.6.1.1), encoded by Limosilactobacillus_mucosae_MAG_02__testmultiplegenomes.RAST.CDS.941 or (Limosilactobacillus_mucosae_MAG_02__testmultiplegenomes.RAST.CDS.97 or Limosilactobacillus_mucosae_MAG_02__testmultiplegenomes.RAST.CDS.620).

Genes: Limosilactobacillus_mucosae_MAG_02__testmultiplegenomes.RAST.CDS.783, Limosilactobacillus_mucosae_MAG_02__testmultiplegenomes.RAST.CDS.1184, Limosilactobacillus_mucosae_MAG_02__testmultiplegenomes.RAST.CDS.379, Limosilactobacillus_mucosae_MAG_02__testmultiplegenomes.RAST.CDS.100, Limosilactobacillus_mucosae_MAG_02__testmultiplegenomes.RAST.CDS.1113, Limosilactobacillus_mucosae_MAG_02__testmultiplegenomes.RAST.CDS.881, Limosilactobacillus_mucosae_MAG_02__testmultiplegenomes.RAST.CDS.90, Limosilactobacillus_mucosae_MAG_02__testmultiplegenomes.RAST.CDS.864, Limosilactobacillus_mucosae_MAG_02__testmultiplegenomes.RAST.CDS.941, Limosilactobacillus_mucosae_MAG_02__testmultiplegenomes.RAST.CDS.97, Limosilactobacillus_mucosae_MAG_02__testmultiplegenomes.RAST.CDS.620, Limosilactobacillus_mucosae_MAG_02__testmultiplegenomes.RAST.CDS.1245

Subsystem: Alanine and aspartate metabolism